AGORA2 Streptococcus sanguinis SK1058: Nucleotide sugar metabolism
Organism: Streptococcus sanguinis SK1058
4 reactions and 9 genes.

reaction | equation | compartment | EC | gene rule | PMID
CDP-3,6-dideoxy-D-glucose 2-epimerase | CDP-3,6-dideoxy-D-glucose <=> CDP-3,6-dideoxy-D-mannose | cytosol | - | HMPREF9395_RS09375 or WP_002903502.1 | -
Glucose-1-Phosphate Thymidylyltransferase | dTTP + D-Glucose 1-phosphate + proton => dTDP-glucose(2-) + Diphosphate | cytosol | 2.7.7.24 | HMPREF9395_RS06475 or WP_002897349.1 | -
DTDPglucose 4, 6-Dehydratase | dTDP-glucose(2-) => dTDP-4-dehydro-6-deoxy-alpha-D-glucose(2-) + Water | cytosol | 4.2.1.46 | HMPREF9395_RS06465 or HMPREF9395_RS00660 or WP_002903075.1 | -
ATP:D-ribose-5-phosphate 1-phosphotransferase | ATP + alpha-D-Ribose 5-phosphate <=> ADP + proton + D-Ribose 1,5-bisphosphate | cytosol | - | DQM63_RS05600 or HMPREF9395_RS05330 | -